NP_bin_35_pep (JianfengLiu1/Biohydrogen_GEMs_iMeta): Oxidative Phosphorylation
Organism: an organism or community that the file does not name
5 reactions and 3 genes.
The model file names no subsystems; reactions are grouped by the subsystem or pathway that their identifiers have in BiGG, VMH, KEGG or MetaCyc, so a group may be only a fragment of its pathway.

1. Calcium transport via ABC system, EC 3.6.3.8
   ATP [cytosol] + Calcium [extracellular space] + H2O [cytosol] => ADP [cytosol] + Calcium [cytosol] + H+ [cytosol] + Phosphate [cytosol]
   Genes: NP_bin_35_GM001343

2. Cytochrome oxidase bd (menaquinol-8: 2 protons) (periplasm)
   2 H+ [cytosol] + Menaquinol 8 [cytosol] + 0.5 O2 [cytosol] => H2O [cytosol] + 2 H+ [periplasm] + Menaquinone 8 [cytosol]
   Genes: NP_bin_35_GM000725

3. Nitrite Reductase (NADH), EC 1.7.1.15, 1.7.1.4
   5 H+ + 3 Nicotinamide adenine dinucleotide - reduced + Nitrite => 2 H2O + 3 Nicotinamide adenine dinucleotide + Ammonium  (cytosol)

4. Quinol monooxygenase (Ubiquinol-8)
   2 O2 + Ubiquinol-8 => 2 H+ + 2 Superoxide anion + Ubiquinone-8  (cytosol)

5. Thioredoxin reductase (NADPH), EC 1.6.4.5, 1.8.1.9
   H+ + Nicotinamide adenine dinucleotide phosphate - reduced + Oxidized thioredoxin => Nicotinamide adenine dinucleotide phosphate + Reduced thioredoxin  (cytosol)
   Genes: NP_bin_35_GM000366